# Ubiquinone and other terpenoid-quinone biosynthesis - Nitratidesulfovibrio vulgaris DP4
KEGG pathway dvl00130
Organism: Nitratidesulfovibrio vulgaris DP4 (Prokaryotes > Bacteria > Thermodesulfobacteriota > Nitratidesulfovibrio)
The steps and any description are KEGG's general ones. This genome's genes are matched to them by orthology.
Class: Metabolism > Metabolism of cofactors and vitamins

Ubiquinone (UQ), also called coenzyme Q, and plastoquinone (PQ) are electron carriers in oxidative phosphorylation and photosynthesis, respectively. The quinoid nucleus of ubiquinone is derived from the shikimate pathway; 4-hydroxybenzoate is directly formed from chorismate in bacteria, while it can be formed from either chorismate or tyrosine in yeast. The following biosynthesis of terpenoid moiety involves reactions of prenylation, decarboxylation, and three hydroxylations alternating with three methylations. The order of these reactions are somewhat different between bacteria and yeast. Phylloquinone (vitamin K1), menaquinone (vitamin K2), and tocopherol (vitamin E) are fat-soluble vitamins. Phylloquinone is a compound present in all photosynthetic plants serving as a cofactor for photosystem I-mediated electron transport. Menaquinone is an obligatory component of the electron-transfer pathway in bacteria.

Menaquinone biosynthesis, futalosine pathway (module M00930, complete in this genome):
1. Chorismate => 3-[(1-Carboxyvinyl)oxy]benzoate. Chorismate <=> 3-[(1-Carboxyvinyl)oxy]benzoate + H2O (R10666, EC 4.2.1.151). Catalysed by chorismate dehydratase: Dvul_0549.
2. 3-[(1-Carboxyvinyl)oxy]benzoate => 6-Amino-6-deoxyfutalosine. S-Adenosyl-L-methionine + 3-[(1-Carboxyvinyl)oxy]benzoate + H2O <=> 6-Amino-6-deoxyfutalosine + L-Methionine + HCO3- (R10667, EC 2.5.1.120). Catalysed by aminodeoxyfutalosine synthase: Dvul_0551.
3. 6-Amino-6-deoxyfutalosine => Futalosine. 6-Amino-6-deoxyfutalosine + H2O <=> Futalosine + Ammonia (R10695, EC 3.5.4.40). Catalysed by aminodeoxyfutalosine deaminase: Dvul_0465.
4. Futalosine => Dehypoxanthine futalosine. Futalosine + H2O <=> Dehypoxanthine futalosine + Hypoxanthine (R08587, EC 3.2.2.26). Catalysed by futalosine hydrolase: Dvul_0209.
5. Dehypoxanthine futalosine => Cyclic dehypoxanthine futalosine. Dehypoxanthine futalosine + S-Adenosyl-L-methionine <=> Cyclic dehypoxanthine futalosine + 5'-Deoxyadenosine + L-Methionine (R08588, EC 1.21.98.1). Catalysed by cyclic dehypoxanthinyl futalosine synthase: Dvul_0550.
6. Cyclic dehypoxanthine futalosine => 1,4-Dihydroxy-6-naphthoate. Cyclic dehypoxanthine futalosine <=> 1,4-Dihydroxy-6-naphthoate + Glycerone (R08589, EC 4.1.99.29). Catalysed by 5,8-dihydroxy-2-naphthoate synthase: Dvul_0552.

Further reactions:
  4-Hydroxybenzoate + all-trans-Polyprenyl diphosphate => 4-Hydroxy-3-polyprenylbenzoate. all-trans-Polyprenyl diphosphate + 4-Hydroxybenzoate <=> 4-Hydroxy-3-polyprenylbenzoate + Diphosphate (R05000, EC 2.5.1.39). Catalysed by 4-hydroxybenzoate polyprenyltransferase: Dvul_2015.
  2-Methoxy-6-all-trans-polyprenyl-1,4-benzoquinol => 5-Methoxy-2-methyl-3-(all-trans-polyprenyl)benzene-1,4-diol. S-Adenosyl-L-methionine + 2-Methoxy-6-all-trans-polyprenyl-1,4-benzoquinol <=> S-Adenosyl-L-homocysteine + 5-Methoxy-2-methyl-3-(all-trans-polyprenyl)benzene-1,4-diol (R09737, EC 2.1.1.201). Catalysed by demethylmenaquinone methyltransferase / 2-methoxy-6-polyprenyl-1,4-benzoquinol methylase: Dvul_0212.
  Demethylmenaquinol => Menaquinol. Demethylmenaquinol + S-Adenosyl-L-methionine <=> Menaquinol + S-Adenosyl-L-homocysteine (R09736, EC 2.1.1.163). Catalysed by demethylmenaquinone methyltransferase / 2-methoxy-6-polyprenyl-1,4-benzoquinol methylase: Dvul_0212.
  4-Hydroxy-3-polyprenylbenzoate => 2-Polyprenylphenol. 2-Polyprenylphenol + CO2 <=> 4-Hydroxy-3-polyprenylbenzoate (R04985, EC 4.1.1.98). Catalysed by 4-hydroxy-3-polyprenylbenzoate decarboxylase: Dvul_0938; flavin prenyltransferase: Dvul_0082.
  2-Polyprenyl-6-methoxy-1,4-benzoquinone + S-Adenosyl-L-methionine <=> 2-Polyprenyl-3-methyl-6-methoxy-1,4-benzoquinone + S-Adenosyl-L-homocysteine (R08774). Catalysed by demethylmenaquinone methyltransferase / 2-methoxy-6-polyprenyl-1,4-benzoquinol methylase: Dvul_0212.

Compounds on the reference map, across all species:
L-Tyrosine; 4-Hydroxybenzoate; p-Coumaroyl-CoA; Chorismate; Geranyl diphosphate; Geranylgeranyl diphosphate; Ubiquinol; trans-Cinnamate; Homogentisate; 4-Coumarate; Menaquinone; Isochorismate; 3-(4-Hydroxyphenyl)pyruvate; Phylloquinone; alpha-Tocopherol; gamma-Tocopherol; 2-Succinylbenzoate; 4-Hydroxybenzoyl-CoA; 2-Succinylbenzoyl-CoA; Phylloquinol; 1,4-Dihydroxy-2-naphthoate; (R)-3-(4-Hydroxyphenyl)lactate; 4-(beta-D-Glucosyloxy)benzoate; all-trans-Nonaprenyl diphosphate; Phytyl diphosphate; 2-Polyprenylphenol; (1R,6R)-6-Hydroxy-2-succinylcyclohexa-2,4-diene-1-carboxylate; Menaquinol; all-trans-Polyprenyl diphosphate; 4-Hydroxy-3-polyprenylbenzoate; Vitamin K1 epoxide; Spirodilactone; Geranylhydroquinone; 2-Phytyl-1,4-naphthoquinone; delta-Tocopherol; beta-Tocopherol; alpha-Tocotrienol; beta-Tocotrienol; gamma-Tocotrienol; delta-Tocotrienol; 1,4-Dihydroxy-2-naphthoyl-CoA; 2-Methyl-6-phytylquinol; 2,3-Dimethyl-5-phytylquinol; 2-Succinyl-5-enolpyruvyl-6-hydroxy-3-cyclohexene-1-carboxylate; Plastoquinol-9; Futalosine; Dehypoxanthine futalosine; Cyclic dehypoxanthine futalosine; 1,4-Dihydroxy-6-naphthoate; Shikonin; 2-Polyprenyl-6-hydroxyphenol; 2-Polyprenyl-6-methoxyphenol; 3,4-Dihydroxy-5-polyprenylbenzoate; 3-Methoxy-4-hydroxy-5-polyprenylbenzoate; 2-Methyl-6-solanyl-1,4-benzoquinol; Geranyl-hydroxybenzoate; 3''-Hydroxy-geranylhydroquinone; Deoxyshikonin; Dihydroechinofuran; Dihydroshikonofuran; Demethylmenaquinol; 2-Methoxy-6-all-trans-polyprenyl-1,4-benzoquinol; 5-Methoxy-2-methyl-3-(all-trans-polyprenyl)benzene-1,4-diol; 2,3-Epoxymenaquinone; 6-Geranylgeranyl-2-methylbenzene-1,4-diol; 6-Geranylgeranyl-2,3-dimethylbenzene-1,4-diol; 3-[(1-Carboxyvinyl)oxy]benzoate; 6-Amino-6-deoxyfutalosine; Demethylphylloquinol; 3-Demethylubiquinol; 2-Carboxy-1,4-naphthoquinone

Modules complete in this genome:
  Menaquinone biosynthesis, futalosine pathway (M00930)

Related pathways:
  Oxidative phosphorylation; Phenylalanine, tyrosine and tryptophan biosynthesis; Terpenoid backbone biosynthesis
